Peptidoglycan biosynthesis in Paracoccus denitrificans
Subsystem of Paracoccus_lumpedNitrification_completeMedia (Riemer1818/cattlelyst_models_2021), a genome-scale metabolic model of Paracoccus denitrificans. It holds 7 reactions and 6 genes.
The model file names no subsystems; reactions are grouped by the subsystem or pathway that their identifiers have in BiGG, VMH, KEGG or MetaCyc, so a group may be only a fragment of its pathway.

1. UDP N acetylmuramoyl L alanyl D glutamate L lysine gamma ligase ADP forming (rxn02009_c0), EC 6.3.2.7
   ATP + L-Lysine + UDP-N-acetylmuramoyl-L-alanyl-D-glutamate <=> ADP + Phosphate + H+ + UDP-N-acetylmuramoyl-L-alanyl-D-glutamyl-L-lysine  (cytosol_0)
   Genes: fig|266.10.peg.1855 or fig|266.10.peg.4728

2. Undecaprenyl-diphosphate phosphohydrolase (rxn03901_c0), EC 3.6.1.27
   H2O + Bactoprenyl diphosphate => Phosphate + 2 H+ + Undecaprenylphosphate  (cytosol_0)
   Genes: fig|266.10.peg.1252

3. UDPMurAcoyl L Ala D gamma Glu L Lys D Ala D Ala undecaprenyl phosphate phospho N acetylmuramoyl pentapeptide transferase (rxn03903_c0), EC 2.7.8.13
   Undecaprenylphosphate + UDPMurAc(oyl-L-Ala-D-gamma-Glu-L-Lys-D-Ala-D-Ala) <=> UMP + MurAc(oyl-L-Ala-D-gamma-Glu-L-Lys-D-Ala-D-Ala)-diphospho- undecaprenol  (cytosol_0)
   Genes: fig|266.10.peg.4133

4. UDP N acetylmuramoyl L alanyl gamma D glutamyl meso 2 6 diaminopimeloyl D alanyl D alanine undecaprenyl phosphate phospho N acetylmuramoyl pentapeptide transferase (rxn03904_c0), EC 2.7.8.13
   Undecaprenylphosphate + UDP-N-acetylmuramoyl-L-alanyl-D-glutamyl-6-carboxy-L-lysyl-D-alanyl- D-alanine <=> UMP + Undecaprenyl-diphospho-N-acetylmuramoyl-L-alanyl-D-glutamyl-meso-2-6-diaminopimeloyl-D-alanyl-D-alanine  (cytosol_0)
   Genes: fig|266.10.peg.4133

5. UDP N acetyl D glucosamine undecaprenyl diphospho N acetylmuramoyl L alanyl gamma D glutamyl meso 2 6 diaminopimeloyl D alanyl D alanine 4 beta N acetylglucosaminlytransferase (rxn03408_c0), EC 2.4.1.227
   UDP-N-acetylglucosamine + Undecaprenyl-diphospho-N-acetylmuramoyl-L-alanyl-D-glutamyl-meso-2-6-diaminopimeloyl-D-alanyl-D-alanine <=> UDP + Undecaprenyl-diphospho-N-acetylmuramoyl--N-acetylglucosamine-L-ala-D-glu-meso-2-6-diaminopimeloyl-D-ala-D-ala  (cytosol_0)
   Genes: fig|266.10.peg.3653

6. UDP N acetyl D glucosamine N acetyl alpha D muramyloyl L Ala gamma D Glu L Lys D Ala D Ala diphosphoundecaprenol 4 beta N acetylglucosaminlytransferase (rxn03933_c0), EC 2.4.1.227
   UDP-N-acetylglucosamine + MurAc(oyl-L-Ala-D-gamma-Glu-L-Lys-D-Ala-D-Ala)-diphospho- undecaprenol <=> UDP + Undecaprenyl-diphospho-N-acetylmuramoyl-(N-acetylglucosamine)-L-alanyl-gamma-D-glutamyl-L-lysyl-D-alanyl-D-alanine  (cytosol_0)
   Genes: fig|266.10.peg.3653

7. Undecaprenyl diphospho N acetylmuramoyl N acetylglucosamine L alanyl gamma D glutamyl L lysyl D alanyl D alanine ammonia ligase ADP forming (rxn03407_c0), EC 6.3.5.-
   ATP + NH3 + Undecaprenyl-diphospho-N-acetylmuramoyl-(N-acetylglucosamine)-L-alanyl-gamma-D-glutamyl-L-lysyl-D-alanyl-D-alanine => ADP + Phosphate + H+ + Undecaprenyl-diphospho-N-acetylmuramoyl-(N-acetylglucosamine)-L-alanyl-D-isoglutaminyl-L-lysyl-D-alanyl-D-alanine  (cytosol_0)
   Genes: fig|266.10.peg.3618

Genes: fig|266.10.peg.3653, fig|266.10.peg.4133, fig|266.10.peg.1855, fig|266.10.peg.4728, fig|266.10.peg.3618, fig|266.10.peg.1252